Phenylobacterium-zucineum (paromita98/RECONSTRUCTION-OF-GENOME-SCALE-METABOLIC-MODEL): L-tyrosine degradation V (Stickland reaction)
Organism: Phenylobacterium zucineum
18 reactions and 8 genes.

1. L-Tryptophan:2-oxoglutarate aminotransferase (rxn00483_c0), EC 2.6.1.1, 2.6.1.57, 2.6.1.27
   2-Oxoglutarate + L-Tryptophan <-> L-Glutamate + Indolepyruvate  (cytosol)
   Genes: NC_011144_1_2597668_2598834

2. 5-Hydroxy-L-tryptophan:2-oxoglutarate aminotransferase (rxn01947_c0), EC 2.6.1.1, 2.6.1.57, 2.6.1.27
   2-Oxoglutarate + 5-Hydroxy-L-tryptophan <-> L-Glutamate + 5-Hydroxyindolepyruvate  (cytosol)
   Genes: NC_011144_1_2597668_2598834

3. Indolelactate:NAD+ oxidoreductase (rxn01447_c0), EC 1.1.1.110, 1.1.1.222
   NAD + Indolelactate <-> H+ + NADH + Indolepyruvate  (cytosol)

4. Phenyllactate:NAD+ oxidoreductase (rxn00997_c0), EC 1.1.1.110, 1.1.1.222
   NAD + PLCT <-> H+ + NADH + Phenylpyruvate  (cytosol)

5. Phenyllactate:NADP+ oxidoreductase (rxn00998_c0), EC 1.1.1.110, 1.1.1.222
   NADP + PLCT <-> H+ + NADPH + Phenylpyruvate  (cytosol)

6. 4-hydroxyphenyllactate:NAD+ oxidoreductase (rxn02392_c0), EC 1.1.1.110, 1.1.1.222
   NAD + HPL <-> H+ + NADH + p-hydroxyphenylpyruvate  (cytosol)

7. (R)-3-(4-hydroxyphenyl)lactate:NAD+ 2-oxidoreductase (rxn02393_c0), EC 1.1.1.110, 1.1.1.222
   NAD + (R)-3-(4-Hydroxyphenyl)lactate <-> H+ + NADH + p-hydroxyphenylpyruvate  (cytosol)

8. 4-Hydroxyphenyllactate:NADP+ oxidoreductase (rxn02394_c0), EC 1.1.1.110, 1.1.1.222
   NADP + HPL <-> H+ + NADPH + p-hydroxyphenylpyruvate  (cytosol)

9. (R)-3-(4-hydroxyphenyl)lactate:NADP+ 2-oxidoreductase (rxn02395_c0), EC 1.1.1.110, 1.1.1.222
   NADP + (R)-3-(4-Hydroxyphenyl)lactate <-> H+ + NADPH + p-hydroxyphenylpyruvate  (cytosol)

10. (E)-cinnamoyl-CoA:(R)-phenyllactate CoA-transferase (rxn07603_c0), EC 2.8.3.17
   H+ + PLCT + Cinnamoyl-CoA -> (E)-Cinnamate + (R)-Phenyllactyl-CoA  (cytosol)

11. 3-(aryl)acrylate reductase (rxn40746_c0), EC 1.3.8.15
   (E)-Cinnamate + ETF-Reduced -> H+ + ETF-Oxidized + Phenylpropanoate  (cytosol)
   Genes: NC_011144_1_1461261_1462418 or NC_011144_1_1885801_1884668 or NC_011144_1_2678655_2677492 or NC_011144_1_2740088_2738955 or NC_011144_1_2898429_2897341 or NC_011144_1_392344_391223 or NC_011144_1_984617_985741

12. (R)-3-(aryl)lactoyl-CoA dehydratase (rxn43002_c0), EC 4.2.1.175
   (R)-Phenyllactyl-CoA -> H+ + H2O + Cinnamoyl-CoA  (cytosol)

13. (R)-3-(aryl)lactoyl-CoA dehydratase (rxn40939_c0), EC 4.2.1.175
   (R)-3-(indol-3-yl)lactoyl-CoA -> H2O + (E)-3-(indol-3-yl)acryloyl-CoA  (cytosol)

14. 3-(aryl)acryloyl-CoA:(R)-3-(aryl)lactate CoA-transferase (rxn43343_c0), EC 2.8.3.17
   Indolelactate + (E)-3-(indol-3-yl)acryloyl-CoA <-> (R)-3-(indol-3-yl)lactoyl-CoA + (2E)-3-(1H-indol-3-yl)prop-2-enoate  (cytosol)

15. 3-(aryl)acrylate reductase (rxn45361_c0), EC 1.3.8.15
   ETF-Reduced + (2E)-3-(1H-indol-3-yl)prop-2-enoate -> H+ + ETF-Oxidized + 3-(1H-indol-3-yl)propanoate  (cytosol)
   Genes: NC_011144_1_1461261_1462418 or NC_011144_1_1885801_1884668 or NC_011144_1_2678655_2677492 or NC_011144_1_2740088_2738955 or NC_011144_1_2898429_2897341 or NC_011144_1_392344_391223 or NC_011144_1_984617_985741

16. (R)-3-(aryl)lactoyl-CoA dehydratase (rxn44705_c0), EC 4.2.1.175
   (2R)-2-hydroxy-3-(4-hydroxyphenyl)propanoyl-CoA -> H2O + 4-Coumaroyl-CoA  (cytosol)

17. 3-(aryl)acryloyl-CoA:(R)-3-(aryl)lactate CoA-transferase (rxn46948_c0), EC 2.8.3.17
   4-Coumaroyl-CoA + (R)-3-(4-Hydroxyphenyl)lactate <-> 4-Coumarate + (2R)-2-hydroxy-3-(4-hydroxyphenyl)propanoyl-CoA  (cytosol)

18. 3-(aryl)acrylate reductase (rxn46031_c0), EC 1.3.8.15
   4-Coumarate + ETF-Reduced -> H+ + ETF-Oxidized + Phloretate  (cytosol)
   Genes: NC_011144_1_1461261_1462418 or NC_011144_1_1885801_1884668 or NC_011144_1_2678655_2677492 or NC_011144_1_2740088_2738955 or NC_011144_1_2898429_2897341 or NC_011144_1_392344_391223 or NC_011144_1_984617_985741

Genes: NC_011144_1_2597668_2598834, NC_011144_1_1461261_1462418, NC_011144_1_1885801_1884668, NC_011144_1_2678655_2677492, NC_011144_1_2740088_2738955, NC_011144_1_2898429_2897341, NC_011144_1_392344_391223, NC_011144_1_984617_985741